Pathway: Biotin metabolism - Mesorhizobium sp. WSM4906
KEGG pathway mewm00780
Organism: Mesorhizobium sp. WSM4906 (Prokaryotes > Bacteria > Alphaproteobacteria > Mesorhizobium)
Derived from the reference map by orthology, which does not show that the pathway is active here.
Only part of this genome's gene assignments is listed here.
Class: Metabolism > Metabolism of cofactors and vitamins

Pimeloyl-ACP biosynthesis, BioC-BioH pathway, malonyl-ACP => pimeloyl-ACP (module M00572, partly present)
1) Malonyl-[acyl-carrier protein] => Malonyl-[acp] methyl ester. Reaction R09543.
2) Malonyl-[acp] methyl ester => 3-Ketoglutaryl-[acp] methyl ester. Reaction R10115.
3) 3-Ketoglutaryl-[acp] methyl ester => 3-Hydroxyglutaryl-[acp] methyl ester. 3-Ketoglutaryl-[acp] methyl ester + NADPH + H+ <=> 3-Hydroxyglutaryl-[acp] methyl ester + NADP+ (R10116, EC 1.1.1.100). Catalysed by 3-oxoacyl-[acyl-carrier protein] reductase: QAZ22_12150, QAZ22_19090, QAZ22_30305.
4) 3-Hydroxyglutaryl-[acp] methyl ester => Enoylglutaryl-[acp] methyl ester. 3-Hydroxyglutaryl-[acp] methyl ester <=> Enoylglutaryl-[acp] methyl ester + H2O (R10117, EC 4.2.1.59). Catalysed by 3-hydroxyacyl-[acyl-carrier-protein] dehydratase: fabZ (QAZ22_20390).
5) Enoylglutaryl-[acp] methyl ester => Glutaryl-[acp] methyl ester. Enoylglutaryl-[acp] methyl ester + NADPH + H+ <=> Glutaryl-[acp] methyl ester + NADP+ (R10118, EC 1.3.1.10). Catalysed by enoyl-[acyl-carrier protein] reductase I: fabI (QAZ22_00070), fabI (QAZ22_28700).
6) Glutaryl-[acp] methyl ester => 3-Ketopimeloyl-[acp] methyl ester. Reaction R10119.
7) 3-Ketopimeloyl-[acp] methyl ester => 3-Hydroxypimeloyl-[acp] methyl ester. 3-Ketopimeloyl-[acp] methyl ester + NADPH + H+ <=> 3-Hydroxypimeloyl-[acp] methyl ester + NADP+ (R10120, EC 1.1.1.100). Catalysed by 3-oxoacyl-[acyl-carrier protein] reductase: QAZ22_12150, QAZ22_19090, QAZ22_30305.
8) 3-Hydroxypimeloyl-[acp] methyl ester => Enoylpimeloyl-[acp] methyl ester. 3-Hydroxypimeloyl-[acp] methyl ester <=> Enoylpimeloyl-[acp] methyl ester + H2O (R10121, EC 4.2.1.59). Catalysed by 3-hydroxyacyl-[acyl-carrier-protein] dehydratase: fabZ.
9) Enoylpimeloyl-[acp] methyl ester => Pimeloyl-[acyl-carrier protein] methyl ester. Enoylpimeloyl-[acp] methyl ester + NADPH + H+ <=> Pimeloyl-[acyl-carrier protein] methyl ester + NADP+ (R10122, EC 1.3.1.10). Catalysed by enoyl-[acyl-carrier protein] reductase I: fabI.
10) Pimeloyl-[acyl-carrier protein] methyl ester => Pimeloyl-[acyl-carrier protein]. Reaction R09725.

Further reactions
7,8-Diaminononanoate => Dethiobiotin. ATP + 7,8-Diaminononanoate + CO2 <=> ADP + Orthophosphate + Dethiobiotin (R03182, EC 6.3.3.3). Catalysed by dethiobiotin synthetase: bioD (QAZ22_07175), bioD (QAZ22_13805).
Dethiobiotin => Biotin. Dethiobiotin + Sulfur donor + 2 S-Adenosyl-L-methionine + 2 e- + 2 H+ <=> Biotin + 2 L-Methionine + 2 5'-Deoxyadenosine (R01078, EC 2.8.1.6). Catalysed by biotin synthase: bioB (QAZ22_07185), bioB (QAZ22_13815).
8-Amino-7-(carboxyamino)nonanoate => Dethiobiotin. 8-Amino-7-(carboxyamino)nonanoate + ATP <=> Dethiobiotin + ADP + Orthophosphate (R12934, EC 6.3.3.3). Catalysed by dethiobiotin synthetase: bioD.

Modules complete in this genome
Biotin biosynthesis, pimeloyl-ACP/CoA => biotin (M00123)
